Pseudomonas_GM17_pacbio.gbk_genome_proteins_newids (pranjan77/syncom_tests): Arginine and proline metabolism
Organism: an organism or community that the file does not name
10 reactions and 9 genes.
The model file names no subsystems; reactions are grouped by the subsystem or pathway that their identifiers have in BiGG, VMH, KEGG or MetaCyc, so a group may be only a fragment of its pathway.

- 4-Aminobutanoate + 2-Oxoglutarate -> L-Glutamate + Succinic semialdehyde in the cytosol. 4-aminobutyrate transaminase (EC 2.6.1.19), encoded by Pseudomonas_GM17_pacbio_PROKKA_00072 or Pseudomonas_GM17_pacbio_PROKKA_00861 or Pseudomonas_GM17_pacbio_PROKKA_05385 or Pseudomonas_GM17_pacbio_PROKKA_05487.
- 2-Oxoglutarate + Ornithine <-> L-Glutamate 5-semialdehyde + L-Glutamate in the cytosol. Ornithine transaminase (EC 2.6.1.13), encoded by Pseudomonas_GM17_pacbio_PROKKA_00072 or Pseudomonas_GM17_pacbio_PROKKA_05385.
- Agmatine + H2O -> Putrescine + Urea in the cytosol. Agmatinase (EC 3.5.3.11), no gene assigned.
- L 1 Pyrroline 3 hydroxy 5 carboxylate + 2 H+ + NADH -> Trans 4 Hydroxy L proline + NAD+ in the cytosol. L hydroxyproline reductase  NAD (EC 1.5.1.12, 1.5.1.2), no gene assigned.
- L 1 Pyrroline 3 hydroxy 5 carboxylate + 2 H+ + NADPH <-> Trans 4 Hydroxy L proline + NADP+ in the cytosol. L hydroxyproline reductase  NADP (EC 1.5.1.12, 1.5.1.2), no gene assigned.
- Carbamoyl phosphate + Ornithine <-> L-Citrulline + H+ + Phosphate in the cytosol. Ornithine carbamoyltransferase (EC 2.1.3.3), encoded by Pseudomonas_GM17_pacbio_PROKKA_05219 and Pseudomonas_GM17_pacbio_PROKKA_05364.
- Ornithine <-> Ammonium + L-Proline in the cytosol. Ornithine cyclodeaminase (EC 4.3.1.12), encoded by Pseudomonas_GM17_pacbio_PROKKA_01682 or Pseudomonas_GM17_pacbio_PROKKA_05165.
- NAD+ + L-Proline -> 1-Pyrroline-5-carboxylate + 2 H+ + NADH in the cytosol. Proline oxidase  L proline  NAD (EC 1.5.1.2, 1.5.99.8), no gene assigned.
- 1-Pyrroline-5-carboxylate + 2 H2O + NAD+ -> L-Glutamate + H+ + NADH in the cytosol. 1-pyrroline-5-carboxylate dehydrogenase (EC 1.2.1.88, 1.5.1.12), encoded by Pseudomonas_GM17_pacbio_PROKKA_01147.
- L 1 Pyrroline 3 hydroxy 5 carboxylate + 2 H2O + NAD+ -> L erythro 4 Hydroxyglutamate + H+ + NADH in the cytosol. L-1-pyrroline-3-hydroxy-5-carboxylate dehydrogenase (EC 1.2.1.88, 1.5.1.12), no gene assigned.